AGORA2 Mycobacterium avium subsp paratuberculosis S5: Tyrosine metabolism
Organism: Mycobacterium avium subsp paratuberculosis S5
10 reactions and 26 genes.
Reactions are grouped by the subsystem they have in other AGORA2 strains.

1. 3, 4-Dihydroxyphenylethyleneglycol:NAD+ Oxidoreductase, EC 1.1.1.1
   3,4-Dihydroxymandelaldehyde + H+ + NADH <=> 3,4-Dihydroxyphenylethyleneglycol + NAD+  (cytoplasm)
   Genes: D522_RS09395 or D522_RS18565 or WP_003874174.1 or D522_RS09600 or D522_RS16385 or WP_003873252.1 or D522_RS19010 or WP_003877947.1 or D522_RS19035 or WP_003879036.1
   Rhea 31150; KEGG R04880; MetaNetX MNXR94833

2. 5 carboxy 2 oxohept 3 enedioate decarboxylation, EC 4.1.1.68
   5-Carboxy-2-oxohept-3-enedioate + H+ => 2-Hydroxyhepta-2-4-dienedioate + CO2  (cytoplasm)
   Genes: D522_RS16050
   MetaNetX MNXR85217

3. 2-hydroxyhepta-2,4-diene-1,7-dioate isomerase, EC 4.1.1.68
   2-Hydroxyhepta-2-4-dienedioate <=> 2-Oxohept-3-ene-1,7-dioate  (cytoplasm)
   Genes: D522_RS16050 or WP_003878741.1 or WP_003877480.1
   MetaNetX MNXR85184

4. Homogentisate:Oxygen 1, 2-Oxidoreductase (Decyclizing), EC 1.13.11.5
   homogentisate + O2 => 4-maleylacetoacetate + H+  (cytoplasm)
   Genes: D522_RS16900
   Rhea 15452; KEGG R02519; MetaNetX MNXR100628

5. Arogenate dehydrogenase (NAD+), EC 1.3.1.43
   L-Arogenate + NAD+ <=> CO2 + NADH + L-tyrosine  (cytoplasm)
   Genes: 1247747.5.353_22.peg
   MetaNetX MNXR7251

6. Arogenate dehydrogenase (NADP+), EC 1.3.1.78
   L-Arogenate + NADP+ <=> CO2 + NADPH + L-tyrosine  (cytoplasm)
   Genes: D522_RS01580
   MetaNetX MNXR8606

7. Tyrosine Transaminase, EC 2.6.1.1, 2.6.1.5, 2.6.1.57, 2.6.1.9
   2-Oxoglutarate + L-tyrosine <=> 3-(4-hydroxyphenyl)pyruvate + L-glutamate  (cytoplasm)
   Genes: 1247747.5.1692_20.peg or 1247747.5.327_17.peg or 1247747.5.4701_17.peg
   KEGG R00734; MetaNetX MNXR105000

8. PrephenateNADP+ oxidoreductase(decarboxylating), EC 1.3.1.13
   NADP+ + Prephenate => 3-(4-hydroxyphenyl)pyruvate + CO2 + NADPH  (cytoplasm)
   Genes: WP_033706177.1
   MetaNetX MNXR4403

9. ATP:[protein]-L-tyrosine O-phosphotransferase (receptor-type)
   ATP + H+ + Protein tyrosine <=> Protein Tyrosine Phosphate + ADP  (cytoplasm)
   Genes: WP_033706267.1 or WP_016705586.1 or WP_003878870.1 or WP_003875911.1 or WP_033714541.1

10. Catechol O-Methyltransferase, EC 2.1.1.6
   S-Adenosyl-L-methionine + Tyramine => N-methyltyraminium + S-Adenosyl-L-homocysteine + H+  (cytoplasm)
   Genes: D522_RS10660
   MetaNetX MNXR7608